# Carbon metabolism - Chitinophaga sancti
KEGG pathway csac01200
Organism: Chitinophaga sancti (Prokaryotes > Bacteria > Bacteroidota > Chitinophaga)
Derived from the reference map by orthology, which does not show that the pathway is active here.
Class: Pathway map

Carbon metabolism is the most basic aspect of life. This map presents an overall view of central carbon metabolism, where the number of carbons is shown for each compound denoted by a circle, excluding a cofactor (CoA, CoM, THF, or THMPT) that is replaced by an asterisk. The map contains carbon utilization pathways of glycolysis (map00010), pentose phosphate pathway (map00030), and citrate cycle (map00020), and six known carbon fixation pathways (map00710 and map00720) as well as some pathways of methane metabolism (map00680). The six carbon fixation pathways are: (1) reductive pentose phosphate cycle (Calvin cycle) in plants and cyanobacteria that perform oxygenic photosynthesis, (2) reductive citrate cycle in photosynthetic green sulfur bacteria and some chemolithoautotrophs, (3) 3-hydroxypropionate bi-cycle in photosynthetic green nonsulfur bacteria, two variants of 4-hydroxybutyrate pathways in Crenarchaeota called (4) hydroxypropionate-hydroxybutyrate cycle and (5) dicarboxylate-hydroxybutyrate cycle, and (6) reductive acetyl-CoA pathway in methanogenic bacteria.

## Pentose phosphate pathway (Pentose phosphate cycle) (module M00004, complete in this genome)
1) beta-D-Glucose 6-phosphate => D-Glucono-1,5-lactone 6-phosphate. beta-D-Glucose 6-phosphate + NADP+ <=> D-Glucono-1,5-lactone 6-phosphate + NADPH + H+ (R02736, EC 1.1.1.363, 1.1.1.49). Catalysed by glucose-6-phosphate 1-dehydrogenase: zwf (SIO70_08685). Alternatively: beta-D-Glucose 6-phosphate + NAD+ <=> D-Glucono-1,5-lactone 6-phosphate + NADH + H+ (R10907, EC 1.1.1.363). Catalysed by glucose-6-phosphate 1-dehydrogenase: zwf.
2) D-Glucono-1,5-lactone 6-phosphate => 6-Phospho-D-gluconate. D-Glucono-1,5-lactone 6-phosphate + H2O <=> 6-Phospho-D-gluconate (R02035, EC 3.1.1.31). Catalysed by 6-phosphogluconolactonase: pgl (SIO70_08690); 6-phosphogluconolactonase: SIO70_05080.
3) 6-Phospho-D-gluconate => D-Ribulose 5-phosphate. 6-Phospho-D-gluconate + NADP+ <=> D-Ribulose 5-phosphate + CO2 + NADPH + H+ (R01528, EC 1.1.1.44). Catalysed by 6-phosphogluconate dehydrogenase: gndA (SIO70_08680). Alternatively: 6-Phospho-D-gluconate + NAD+ <=> D-Ribulose 5-phosphate + CO2 + NADH + H+ (R10221, EC 1.1.1.343). Catalysed by 6-phosphogluconate dehydrogenase: gndA.
4) D-Ribulose 5-phosphate <=> D-Xylulose 5-phosphate (R01529, EC 5.1.3.1). Catalysed by ribulose-phosphate 3-epimerase: rpe (SIO70_17200).
5) From the product of step 3: D-Ribulose 5-phosphate <=> D-Ribose 5-phosphate. D-Ribose 5-phosphate <=> D-Ribulose 5-phosphate (R01056, EC 5.3.1.6). Catalysed by ribose 5-phosphate isomerase A: rpiA (SIO70_05140); ribose 5-phosphate isomerase B: rpiB (SIO70_06240).
6) D-Ribose 5-phosphate + D-Xylulose 5-phosphate <=> Sedoheptulose 7-phosphate + D-Glyceraldehyde 3-phosphate. Sedoheptulose 7-phosphate + D-Glyceraldehyde 3-phosphate <=> D-Ribose 5-phosphate + D-Xylulose 5-phosphate (R01641, EC 2.2.1.1). Catalysed by transketolase: SIO70_02550, SIO70_03440, tkt (SIO70_27895).
7) Sedoheptulose 7-phosphate + D-Glyceraldehyde 3-phosphate <=> D-Erythrose 4-phosphate + D-Fructose 6-phosphate (R08575, EC 2.2.1.2). Catalysed by transaldolase: fsa (SIO70_09565).
8) D-Erythrose 4-phosphate + D-Xylulose 5-phosphate <=> D-Fructose 6-phosphate + D-Glyceraldehyde 3-phosphate. D-Fructose 6-phosphate + D-Glyceraldehyde 3-phosphate <=> D-Erythrose 4-phosphate + D-Xylulose 5-phosphate (R01067, EC 2.2.1.1). Catalysed by transketolase: SIO70_02550, SIO70_03440, tkt.
9) D-Fructose 6-phosphate <=> alpha-D-Glucose 6-phosphate. alpha-D-Glucose 6-phosphate <=> D-Fructose 6-phosphate (R13199, EC 5.3.1.9). Catalysed by glucose-6-phosphate isomerase: pgi (SIO70_16920).
10) alpha-D-Glucose 6-phosphate <=> beta-D-Glucose 6-phosphate (R02739, EC 5.3.1.9). Catalysed by glucose-6-phosphate isomerase: pgi.

## Glycolysis (Embden-Meyerhof pathway), glucose => pyruvate (module M00001, complete in this genome)
1) alpha-D-Glucose => alpha-D-Glucose 6-phosphate. ATP + alpha-D-Glucose <=> ADP + alpha-D-Glucose 6-phosphate (R01786, EC 2.7.1.2). Catalysed by glucokinase: glk (SIO70_14060); glucokinase: SIO70_29250. Alternatively: Polyphosphate + alpha-D-Glucose <=> Polyphosphate + alpha-D-Glucose 6-phosphate (R02189, EC 2.7.1.63). Catalysed by polyphosphate glucokinase: SIO70_22280.
2) alpha-D-Glucose 6-phosphate <=> D-Fructose 6-phosphate. Reaction R13199 (pgi), as in step 9 of module M00004.
3) D-Fructose 6-phosphate => D-Fructose 1,6-bisphosphate. ATP + D-Fructose 6-phosphate <=> ADP + D-Fructose 1,6-bisphosphate (R00756, EC 2.7.1.11). Catalysed by 6-phosphofructokinase 1: pfkA (SIO70_12550); 6-phosphofructokinase 2: SIO70_19090.
4) D-Fructose 1,6-bisphosphate <=> Glycerone phosphate + D-Glyceraldehyde 3-phosphate (R01068, EC 4.1.2.13). Catalysed by fructose-bisphosphate aldolase, class II: fbaA (SIO70_21820); fructose-bisphosphate aldolase, class I: SIO70_20345.
5) Glycerone phosphate <=> D-Glyceraldehyde 3-phosphate. D-Glyceraldehyde 3-phosphate <=> Glycerone phosphate (R01015, EC 5.3.1.1). Catalysed by triosephosphate isomerase (TIM): tpiA (SIO70_27335).
6) D-Glyceraldehyde 3-phosphate <=> 3-Phospho-D-glyceroyl phosphate. D-Glyceraldehyde 3-phosphate + Orthophosphate + NAD+ <=> 3-Phospho-D-glyceroyl phosphate + NADH + H+ (R01061, EC 1.2.1.12). Catalysed by glyceraldehyde 3-phosphate dehydrogenase (phosphorylating): gap (SIO70_08225), gap (SIO70_16830).
7) 3-Phospho-D-glyceroyl phosphate <=> 3-Phospho-D-glycerate. ATP + 3-Phospho-D-glycerate <=> ADP + 3-Phospho-D-glyceroyl phosphate (R01512, EC 2.7.2.3). Catalysed by phosphoglycerate kinase: SIO70_08230.
8) 3-Phospho-D-glycerate <=> 2-Phospho-D-glycerate. 2-Phospho-D-glycerate <=> 3-Phospho-D-glycerate (R01518, EC 5.4.2.11, 5.4.2.12). Catalysed by 2,3-bisphosphoglycerate-dependent phosphoglycerate mutase: gpmA (SIO70_23805); 2,3-bisphosphoglycerate-independent phosphoglycerate mutase: gpmI (SIO70_03805).
9) 2-Phospho-D-glycerate <=> Phosphoenolpyruvate. 2-Phospho-D-glycerate <=> Phosphoenolpyruvate + H2O (R00658, EC 4.2.1.11). Catalysed by enolase 1/2/3: eno (SIO70_07150).
10) Phosphoenolpyruvate => Pyruvate. ATP + Pyruvate <=> ADP + Phosphoenolpyruvate (R00200, EC 2.7.1.40). Catalysed by pyruvate kinase: pyk (SIO70_12545).

## Citrate cycle (TCA cycle, Krebs cycle) (module M00009, complete in this genome)
1) Acetyl-CoA + Oxaloacetate <=> Citrate. Citrate + CoA <=> Acetyl-CoA + H2O + Oxaloacetate (R00351, EC 2.3.3.1). Catalysed by citrate synthase: SIO70_31425.
2) Citrate => Isocitrate. Citrate <=> cis-Aconitate + H2O (R01325, EC 4.2.1.3). Catalysed by aconitate hydratase: SIO70_11470; aconitate hydratase 2 / 2-methylisocitrate dehydratase: SIO70_07780. Then: Isocitrate <=> cis-Aconitate + H2O (R01900, EC 4.2.1.3). Catalysed by aconitate hydratase: SIO70_11470; aconitate hydratase 2 / 2-methylisocitrate dehydratase: SIO70_07780. Alternatively: Citrate <=> Isocitrate (R01324, EC 4.2.1.3). Catalysed by aconitate hydratase: SIO70_11470; aconitate hydratase 2 / 2-methylisocitrate dehydratase: SIO70_07780.
3) Isocitrate => 2-Oxoglutarate. Isocitrate + NADP+ <=> Oxalosuccinate + NADPH + H+ (R01899, EC 1.1.1.42). Catalysed by isocitrate dehydrogenase: icd (SIO70_29415), SIO70_29420. Then: Oxalosuccinate <=> 2-Oxoglutarate + CO2 (R00268, EC 1.1.1.42). Catalysed by isocitrate dehydrogenase: icd, SIO70_29420. Alternatively: Isocitrate + NADP+ <=> 2-Oxoglutarate + CO2 + NADPH + H+ (R00267, EC 1.1.1.42). Catalysed by isocitrate dehydrogenase: icd, SIO70_29420.
4) 2-Oxoglutarate + Enzyme N6-(lipoyl)lysine => [Dihydrolipoyllysine-residue succinyltransferase] S-succinyldihydrolipoyllysine. 2-Oxoglutarate + Thiamin diphosphate <=> 3-Carboxy-1-hydroxypropyl-ThPP + CO2 (R00621, EC 1.2.4.2). Catalysed by 2-oxoglutarate dehydrogenase E1 component: SIO70_31065. Then: 3-Carboxy-1-hydroxypropyl-ThPP + Enzyme N6-(lipoyl)lysine <=> [Dihydrolipoyllysine-residue succinyltransferase] S-succinyldihydrolipoyllysine + Thiamin diphosphate (R03316, EC 1.2.4.2). Catalysed by 2-oxoglutarate dehydrogenase E1 component: SIO70_31065. Alternatively: 2-Oxoglutarate + Enzyme N6-(lipoyl)lysine <=> [Dihydrolipoyllysine-residue succinyltransferase] S-succinyldihydrolipoyllysine + CO2 (R01700, EC 1.2.4.2). Catalysed by 2-oxoglutarate dehydrogenase E1 component: SIO70_31065.
5) [Dihydrolipoyllysine-residue succinyltransferase] S-succinyldihydrolipoyllysine => Succinyl-CoA + Enzyme N6-(dihydrolipoyl)lysine. Succinyl-CoA + Enzyme N6-(dihydrolipoyl)lysine <=> CoA + [Dihydrolipoyllysine-residue succinyltransferase] S-succinyldihydrolipoyllysine (R02570, EC 2.3.1.61). Catalysed by 2-oxoglutarate dehydrogenase E2 component (dihydrolipoamide succinyltransferase): SIO70_12595, odhB (SIO70_31060).
6) Enzyme N6-(dihydrolipoyl)lysine => Enzyme N6-(lipoyl)lysine. Enzyme N6-(dihydrolipoyl)lysine + NAD+ <=> Enzyme N6-(lipoyl)lysine + NADH + H+ (R07618, EC 1.8.1.4). Catalysed by dihydrolipoyl dehydrogenase: lpdA (SIO70_27635).
- Alternative to steps 4-5: 2-Oxoglutarate <=> Succinyl-CoA. 2 Reduced ferredoxin + Succinyl-CoA + CO2 + 2 H+ <=> 2 Oxidized ferredoxin + 2-Oxoglutarate + CoA (R01197, EC 1.2.7.11, 1.2.7.3). Catalysed by 2-oxoglutarate/2-oxoacid ferredoxin oxidoreductase subunit alpha: SIO70_07110; 2-oxoglutarate/2-oxoacid ferredoxin oxidoreductase subunit beta: SIO70_06300.
7) Succinyl-CoA <=> Succinate. ATP + Succinate + CoA <=> ADP + Orthophosphate + Succinyl-CoA (R00405, EC 6.2.1.5). Catalysed by succinyl-CoA synthetase alpha subunit: sucD (SIO70_07360); succinyl-CoA synthetase beta subunit: sucC (SIO70_29445).
8) Succinate <=> Fumarate. Quinone + Succinate <=> Hydroquinone + Fumarate (R02164, EC 1.3.5.1). Catalysed by succinate dehydrogenase flavoprotein subunit: SIO70_20595, SIO70_29120; succinate dehydrogenase iron-sulfur subunit: SIO70_20590, SIO70_29115; succinate dehydrogenase cytochrome b subunit: SIO70_20600, SIO70_29125.
9) Fumarate <=> (S)-Malate. (S)-Malate <=> Fumarate + H2O (R01082, EC 4.2.1.2). Catalysed by fumarate hydratase, class II: fumC (SIO70_02785).
10) (S)-Malate => Oxaloacetate. (S)-Malate + NAD+ <=> Oxaloacetate + NADH + H+ (R00342, EC 1.1.1.37). Catalysed by malate dehydrogenase: mdh (SIO70_09450). Alternatively: (S)-Malate + Quinone <=> Oxaloacetate + Hydroquinone (R00361, EC 1.1.5.4). Catalysed by malate dehydrogenase (quinone): SIO70_12855.

## Formaldehyde assimilation, ribulose monophosphate pathway (module M00345, complete in this genome)
1) D-Ribulose 5-phosphate + Formaldehyde <=> D-arabino-Hex-3-ulose 6-phosphate (R05338, EC 4.1.2.43). Catalysed by 3-hexulose-6-phosphate synthase: hxlA (SIO70_15200).
2) D-arabino-Hex-3-ulose 6-phosphate <=> D-Fructose 6-phosphate (R05339, EC 5.3.1.27). Catalysed by 6-phospho-3-hexuloisomerase: hxlB (SIO70_15195).
3) D-Fructose 6-phosphate => D-Fructose 1,6-bisphosphate. Reaction R00756 (pfkA, SIO70_19090), as in step 3 of module M00001.
4) D-Fructose 1,6-bisphosphate <=> D-Glyceraldehyde 3-phosphate. Reaction R01068 (fbaA, SIO70_20345), as in step 4 of module M00001.

## Glycine cleavage system (module M00621, complete in this genome)
1) Glycine + Lipoylprotein <=> [Protein]-S8-aminomethyldihydrolipoyllysine + CO2 (R03425, EC 1.4.4.2). Catalysed by glycine cleavage system P protein (glycine dehydrogenase): gcvP (SIO70_11120).
2) [Protein]-S8-aminomethyldihydrolipoyllysine + Tetrahydrofolate <=> Dihydrolipoylprotein + 5,10-Methylenetetrahydrofolate + Ammonia (R04125, EC 2.1.2.10). Catalysed by glycine cleavage system T protein (aminomethyltransferase): gcvT (SIO70_04420).
3) Dihydrolipoylprotein => Lipoylprotein. Dihydrolipoylprotein + NAD+ <=> Lipoylprotein + NADH + H+ (R03815, EC 1.8.1.4). Catalysed by dihydrolipoyl dehydrogenase: lpdA.
4) From the substrate of step 2: Glycine + Tetrahydrofolate => Ammonia + 5,10-Methylenetetrahydrofolate. Glycine + Tetrahydrofolate + NAD+ <=> 5,10-Methylenetetrahydrofolate + Ammonia + CO2 + NADH + H+ (R01221, EC 1.4.1.27). Catalysed by glycine cleavage system P protein (glycine dehydrogenase): gcvP; dihydrolipoyl dehydrogenase: lpdA; glycine cleavage system T protein (aminomethyltransferase): gcvT; glycine cleavage system H protein: gcvH (SIO70_03640).

## Pyruvate oxidation, pyruvate => acetyl-CoA (module M00307, complete in this genome)
1) Pyruvate + Thiamin diphosphate => 2-(alpha-Hydroxyethyl)thiamine diphosphate. Pyruvate + Thiamin diphosphate <=> 2-(alpha-Hydroxyethyl)thiamine diphosphate + CO2 (R00014, EC 1.2.4.1). Catalysed by pyruvate dehydrogenase E1 component subunit alpha: pdhA (SIO70_17090); pyruvate dehydrogenase E1 component subunit beta: SIO70_12350.
2) 2-(alpha-Hydroxyethyl)thiamine diphosphate + Enzyme N6-(lipoyl)lysine <=> [Dihydrolipoyllysine-residue acetyltransferase] S-acetyldihydrolipoyllysine + Thiamin diphosphate (R03270, EC 1.2.4.1). Catalysed by pyruvate dehydrogenase E1 component subunit alpha: pdhA; pyruvate dehydrogenase E1 component subunit beta: SIO70_12350.
3) [Dihydrolipoyllysine-residue acetyltransferase] S-acetyldihydrolipoyllysine => Acetyl-CoA + Enzyme N6-(dihydrolipoyl)lysine. Acetyl-CoA + Enzyme N6-(dihydrolipoyl)lysine <=> CoA + [Dihydrolipoyllysine-residue acetyltransferase] S-acetyldihydrolipoyllysine (R02569, EC 2.3.1.12). Catalysed by pyruvate dehydrogenase E2 component (dihydrolipoyllysine-residue acetyltransferase): SIO70_32245.
- Alternative to steps 1-3: Pyruvate => Acetyl-CoA. Pyruvate + CoA + NAD+ <=> Acetyl-CoA + CO2 + NADH + H+ (R00209, EC 1.2.1.104). Catalysed by pyruvate dehydrogenase E1 component subunit alpha: pdhA; pyruvate dehydrogenase E1 component subunit beta: SIO70_12350; dihydrolipoyl dehydrogenase: lpdA; pyruvate dehydrogenase E2 component (dihydrolipoyllysine-residue acetyltransferase): SIO70_32245. Alternatively: 2 Reduced ferredoxin + Acetyl-CoA + CO2 + 2 H+ <=> 2 Oxidized ferredoxin + Pyruvate + CoA (R01196, EC 1.2.7.1, 1.2.7.11). Catalysed by 2-oxoglutarate/2-oxoacid ferredoxin oxidoreductase subunit alpha: SIO70_07110; 2-oxoglutarate/2-oxoacid ferredoxin oxidoreductase subunit beta: SIO70_06300; pyruvate-ferredoxin/flavodoxin oxidoreductase: nifJ (SIO70_24305). Alternatively: Pyruvate + CoA + Oxidized flavodoxin <=> Acetyl-CoA + CO2 + Reduced flavodoxin (R10866, EC 1.2.8.1). Catalysed by pyruvate-ferredoxin/flavodoxin oxidoreductase: nifJ.
4) Enzyme N6-(dihydrolipoyl)lysine => Enzyme N6-(lipoyl)lysine. Reaction R07618 (lpdA), as in step 6 of module M00009.

## Cysteine biosynthesis, serine => cysteine (module M00021, complete in this genome)
1) L-Serine => O-Acetyl-L-serine. L-Serine + Acetyl-CoA <=> O-Acetyl-L-serine + CoA (R00586, EC 2.3.1.30). Catalysed by serine O-acetyltransferase: SIO70_12360.
2) O-Acetyl-L-serine + Hydrogen sulfide => L-Cysteine. O-Acetyl-L-serine + Hydrogen sulfide <=> L-Cysteine + Acetate (R00897, EC 2.5.1.47). Catalysed by cysteine synthase: SIO70_18765.

## Reductive pentose phosphate cycle (Calvin cycle) (module M00165, partly present)
1) CO2 + D-Ribulose 1,5-bisphosphate => 3-Phospho-D-glycerate. Reaction R00024. No gene is listed for this step.
2) 3-Phospho-D-glycerate <=> 3-Phospho-D-glyceroyl phosphate. Reaction R01512 (SIO70_08230), as in step 7 of module M00001.
3) 3-Phospho-D-glyceroyl phosphate <=> D-Glyceraldehyde 3-phosphate. Reaction R01061 (gap), as in step 6 of module M00001.
4) D-Glyceraldehyde 3-phosphate <=> Glycerone phosphate. Reaction R01015 (tpiA), as in step 5 of module M00001.
5) D-Glyceraldehyde 3-phosphate + Glycerone phosphate <=> D-Fructose 1,6-bisphosphate. Reaction R01068 (fbaA, SIO70_20345), as in step 4 of module M00001.
6) D-Fructose 1,6-bisphosphate => D-Fructose 6-phosphate. D-Fructose 1,6-bisphosphate + H2O <=> D-Fructose 6-phosphate + Orthophosphate (R00762, EC 3.1.3.11). Catalysed by fructose-1,6-bisphosphatase I: fbp (SIO70_17320).
7) D-Fructose 6-phosphate + D-Glyceraldehyde 3-phosphate <=> D-Erythrose 4-phosphate + D-Xylulose 5-phosphate. Reaction R01067 (SIO70_02550, SIO70_03440, tkt), as in step 8 of module M00004.
8) D-Erythrose 4-phosphate + Glycerone phosphate => Sedoheptulose 1,7-bisphosphate. Sedoheptulose 1,7-bisphosphate <=> Glycerone phosphate + D-Erythrose 4-phosphate (R01829, EC 4.1.2.13). Catalysed by fructose-bisphosphate aldolase, class II: fbaA; fructose-bisphosphate aldolase, class I: SIO70_20345.
9) From the product of step 7: D-Erythrose 4-phosphate + D-Fructose 6-phosphate <=> Sedoheptulose 7-phosphate + D-Glyceraldehyde 3-phosphate. Reaction R08575 (fsa), as in step 7 of module M00004.
10) From the product of step 8: Sedoheptulose 1,7-bisphosphate => Sedoheptulose 7-phosphate. Reaction R01845. No gene is listed for this step.
11) Sedoheptulose 7-phosphate + D-Glyceraldehyde 3-phosphate <=> D-Ribose 5-phosphate + D-Xylulose 5-phosphate. Reaction R01641 (SIO70_02550, SIO70_03440, tkt), as in step 6 of module M00004.
12) D-Ribose 5-phosphate <=> D-Ribulose 5-phosphate. Reaction R01056 (rpiA, rpiB), as in step 5 of module M00004.
13) From the product of step 11: D-Xylulose 5-phosphate <=> D-Ribulose 5-phosphate. Reaction R01529 (rpe), as in step 4 of module M00004.
14) D-Ribulose 5-phosphate => D-Ribulose 1,5-bisphosphate. Reaction R01523. No gene is listed for this step.

## Reductive citrate cycle (Arnon-Buchanan cycle) (module M00173, partly present)
1) Acetyl-CoA <=> Pyruvate. Reaction R01196 (SIO70_07110, SIO70_06300, nifJ), as in the alternative to steps 1-3 of module M00307. Alternatively: Reaction R10866 (nifJ), as in the alternative to steps 1-3 of module M00307.
2) Pyruvate => Phosphoenolpyruvate. ATP + Pyruvate + H2O <=> AMP + Phosphoenolpyruvate + Orthophosphate (R00199, EC 2.7.9.2). Catalysed by pyruvate, water dikinase: ppsA (SIO70_19110).
3) Phosphoenolpyruvate => Oxaloacetate. Orthophosphate + Oxaloacetate <=> H2O + Phosphoenolpyruvate + CO2 (R00345, EC 4.1.1.31). Catalysed by phosphoenolpyruvate carboxylase: SIO70_08635.
4) Oxaloacetate <=> (S)-Malate. Reaction R00342 (mdh), as in step 10 of module M00009.
5) (S)-Malate <=> Fumarate. Reaction R01082 (fumC), as in step 9 of module M00009.
6) Fumarate <=> Succinate. Reaction R02164 (SIO70_20595, SIO70_29120, SIO70_20590, SIO70_29115, SIO70_20600, SIO70_29125), as in step 8 of module M00009.
7) Succinate <=> Succinyl-CoA. Reaction R00405 (sucD, sucC), as in step 7 of module M00009.
8) Succinyl-CoA <=> 2-Oxoglutarate. Reaction R01197 (SIO70_07110, SIO70_06300), as in the alternative to steps 4-5 of module M00009.
9) 2-Oxoglutarate <=> Isocitrate. Reaction R00267 (icd, SIO70_29420), as in step 3 of module M00009.
10) Isocitrate => cis-Aconitate. Reaction R01900 (SIO70_11470, SIO70_07780), as in step 2 of module M00009.
11) cis-Aconitate => Citrate. Reaction R01325 (SIO70_11470, SIO70_07780), as in step 2 of module M00009.
12) Citrate => (3S)-Citryl-CoA. Reaction R01322. No gene is listed for this step.
13) (3S)-Citryl-CoA => Oxaloacetate + Acetyl-CoA. Reaction R00354. No gene is listed for this step.

## Formaldehyde assimilation, serine pathway (module M00346, partly present)
1) Glycine => L-Serine. 5,10-Methylenetetrahydrofolate + Glycine + H2O <=> Tetrahydrofolate + L-Serine (R00945, EC 2.1.2.1). Catalysed by glycine hydroxymethyltransferase: glyA (SIO70_33215).
2) L-Serine => Hydroxypyruvate. Reaction R00588. No gene is listed for this step.
3) Hydroxypyruvate => D-Glycerate. Reaction R01388. No gene is listed for this step.
4) D-Glycerate => 2-Phospho-D-glycerate. D-Glycerate + ATP <=> 2-Phospho-D-glycerate + ADP (R08572, EC 2.7.1.165). Catalysed by glycerate 2-kinase: SIO70_08775.
5) 2-Phospho-D-glycerate <=> Phosphoenolpyruvate. Reaction R00658 (eno), as in step 9 of module M00001.
6) Phosphoenolpyruvate => Oxaloacetate. Reaction R00345 (SIO70_08635), as in step 3 of module M00173.
7) Oxaloacetate <=> (S)-Malate. Reaction R00342 (mdh), as in step 10 of module M00009.
8) (S)-Malate => L-Malyl-CoA. Reaction R01256. No gene is listed for this step.
9) L-Malyl-CoA <=> Glyoxylate. Reaction R00473. No gene is listed for this step.
10) Glyoxylate => Glycine. Reaction R00588. No gene is listed for this step.

## Semi-phosphorylative Entner-Doudoroff pathway, gluconate => glycerate-3P (module M00308, partly present)
1) D-Gluconic acid => 2-Dehydro-3-deoxy-D-gluconate. Reaction R01538. No gene is listed for this step.
2) 2-Dehydro-3-deoxy-D-gluconate => 2-Dehydro-3-deoxy-6-phospho-D-gluconate. ATP + 2-Dehydro-3-deoxy-D-gluconate <=> ADP + 2-Dehydro-3-deoxy-6-phospho-D-gluconate (R01541, EC 2.7.1.45). Catalysed by 2-dehydro-3-deoxygluconokinase: SIO70_31035.
3) 2-Dehydro-3-deoxy-6-phospho-D-gluconate <=> D-Glyceraldehyde 3-phosphate + Pyruvate (R05605, EC 4.1.2.14). Catalysed by 2-dehydro-3-deoxyphosphogluconate aldolase / (4S)-4-hydroxy-2-oxoglutarate aldolase: eda (SIO70_31030).
4) D-Glyceraldehyde 3-phosphate <=> 3-Phospho-D-glyceroyl phosphate. Reaction R01061 (gap), as in step 6 of module M00001.
5) 3-Phospho-D-glyceroyl phosphate <=> 3-Phospho-D-glycerate. Reaction R01512 (SIO70_08230), as in step 7 of module M00001.

## Propanoyl-CoA metabolism, propanoyl-CoA => succinyl-CoA (module M00741, partly present)
1) Propanoyl-CoA => (S)-Methylmalonyl-CoA. ATP + Propanoyl-CoA + HCO3- <=> ADP + Orthophosphate + (S)-Methylmalonyl-CoA (R01859, EC 6.4.1.3). Catalysed by propionyl-CoA carboxylase beta subunit: SIO70_12695.
2) (S)-Methylmalonyl-CoA => (R)-Methylmalonyl-CoA. (R)-Methylmalonyl-CoA <=> (S)-Methylmalonyl-CoA (R02765, EC 5.1.99.1). Catalysed by methylmalonyl-CoA/ethylmalonyl-CoA epimerase: mce (SIO70_02740).
3) (R)-Methylmalonyl-CoA <=> Succinyl-CoA (R00833, EC 5.4.99.2). Catalysed by methylmalonyl-CoA mutase, N-terminal domain: SIO70_27610; methylmalonyl-CoA mutase, C-terminal domain: SIO70_02815.

## Serine biosynthesis, glycerate-3P => serine (module M00020, partly present)
1) 3-Phospho-D-glycerate => 3-Phosphonooxypyruvate. 3-Phospho-D-glycerate + NAD+ <=> 3-Phosphonooxypyruvate + NADH + H+ (R01513, EC 1.1.1.95). Catalysed by D-3-phosphoglycerate dehydrogenase / 2-oxoglutarate reductase: SIO70_07490, serA (SIO70_21395).
2) 3-Phosphonooxypyruvate => O-Phospho-L-serine. O-Phospho-L-serine + 2-Oxoglutarate <=> 3-Phosphonooxypyruvate + L-Glutamate (R04173, EC 2.6.1.52). Catalysed by phosphoserine aminotransferase: serC (SIO70_07040).
3) O-Phospho-L-serine => L-Serine. Reaction R00582. No gene is listed for this step.

## Further reactions
- Acetyl-CoA => Malonyl-CoA. ATP + Acetyl-CoA + HCO3- <=> ADP + Orthophosphate + Malonyl-CoA (R00742, EC 6.4.1.2). Catalysed by acetyl-CoA carboxylase, biotin carboxylase subunit: accC (SIO70_08885), accC (SIO70_09470); acetyl-CoA carboxylase carboxyl transferase subunit alpha: SIO70_29650; acetyl-CoA carboxylase carboxyl transferase subunit beta: accD (SIO70_21825); acetyl-CoA carboxylase biotin carboxyl carrier protein: accB (SIO70_09465).
- Crotonoyl-CoA <=> (S)-3-Hydroxybutanoyl-CoA. (S)-3-Hydroxybutanoyl-CoA <=> Crotonoyl-CoA + H2O (R03026, EC 4.2.1.150). Catalysed by short-chain-enoyl-CoA hydratase: SIO70_02805.
- (S)-3-Hydroxybutanoyl-CoA <=> Acetoacetyl-CoA. (S)-3-Hydroxybutanoyl-CoA + NAD+ <=> Acetoacetyl-CoA + NADH + H+ (R01975, EC 1.1.1.35). Catalysed by 3-hydroxyacyl-CoA dehydrogenase: SIO70_32165.
- Acetoacetyl-CoA <=> Acetyl-CoA. 2 Acetyl-CoA <=> CoA + Acetoacetyl-CoA (R00238, EC 2.3.1.9). Catalysed by acetyl-CoA C-acetyltransferase: SIO70_12340.
- (2S)-Ethylmalonyl-CoA <=> (2R)-Ethylmalonyl-CoA (R09979, EC 5.1.99.1). Catalysed by methylmalonyl-CoA/ethylmalonyl-CoA epimerase: mce.
- Acetate <=> Acetyl phosphate. ATP + Acetate <=> ADP + Acetyl phosphate (R00315, EC 2.7.2.1). Catalysed by acetate kinase: SIO70_24940.
- Acetate => Acetyl-CoA. ATP + Acetate + CoA <=> AMP + Diphosphate + Acetyl-CoA (R00235, EC 6.2.1.1). Catalysed by acetyl-CoA synthetase: acs (SIO70_05845).
- 10-Formyltetrahydrofolate => 5,10-Methenyltetrahydrofolate. 5,10-Methenyltetrahydrofolate + H2O <=> 10-Formyltetrahydrofolate + H+ (R01655, EC 3.5.4.9). Catalysed by methylenetetrahydrofolate dehydrogenase (NADP+) / methenyltetrahydrofolate cyclohydrolase: folD (SIO70_31510).
- 5,10-Methenyltetrahydrofolate => 5,10-Methylenetetrahydrofolate. 5,10-Methylenetetrahydrofolate + NADP+ <=> 5,10-Methenyltetrahydrofolate + NADPH (R01220, EC 1.5.1.5). Catalysed by methylenetetrahydrofolate dehydrogenase (NADP+) / methenyltetrahydrofolate cyclohydrolase: folD.
- 5,10-Methylenetetrahydrofolate => 5-Methyltetrahydrofolate. 5-Methyltetrahydrofolate + NAD+ <=> 5,10-Methylenetetrahydrofolate + NADH + H+ (R07168, EC 1.5.1.54). Catalysed by methylenetetrahydrofolate reductase (NADH): metF (SIO70_05605).
- 3-Oxopropanoate => Acetyl-CoA. 3-Oxopropanoate + CoA + NAD+ <=> Acetyl-CoA + CO2 + NADH + H+ (R00705, EC 1.2.1.18, 1.2.1.27). Catalysed by malonate-semialdehyde dehydrogenase (acetylating) / methylmalonate-semialdehyde dehydrogenase: SIO70_13155.
- 3-Oxopropanoate => Acetyl-CoA. 3-Oxopropanoate + CoA + NADP+ <=> Acetyl-CoA + CO2 + NADPH + H+ (R00706, EC 1.2.1.18). Catalysed by malonate-semialdehyde dehydrogenase (acetylating) / methylmalonate-semialdehyde dehydrogenase: SIO70_13155.
- Oxaloacetate => Phosphoenolpyruvate. ATP + Oxaloacetate <=> ADP + Phosphoenolpyruvate + CO2 (R00341, EC 4.1.1.49). Catalysed by phosphoenolpyruvate carboxykinase (ATP): pckA (SIO70_31505).
- (S)-Malate <=> Pyruvate + CO2. (S)-Malate + NADP+ <=> Pyruvate + CO2 + NADPH + H+ (R00216, EC 1.1.1.40). Catalysed by malate dehydrogenase (oxaloacetate-decarboxylating)(NADP+): SIO70_07340.
- D-Ribose 5-phosphate <=> 5-Phospho-alpha-D-ribose 1-diphosphate. ATP + D-Ribose 5-phosphate <=> AMP + 5-Phospho-alpha-D-ribose 1-diphosphate (R01049, EC 2.7.6.1). Catalysed by ribose-phosphate pyrophosphokinase: prs (SIO70_03325), SIO70_08945.
- 2-Oxoglutarate <=> L-Glutamate. L-Glutamate + NADP+ + H2O <=> 2-Oxoglutarate + Ammonia + NADPH + H+ (R00248, EC 1.4.1.3). Catalysed by glutamate dehydrogenase (NAD(P)+): SIO70_08905.
- (Z)-But-2-ene-1,2,3-tricarboxylate <=> (2S,3R)-3-Hydroxybutane-1,2,3-tricarboxylate. (2S,3R)-3-Hydroxybutane-1,2,3-tricarboxylate <=> (Z)-But-2-ene-1,2,3-tricarboxylate + H2O (R04425, EC 4.2.1.99). Catalysed by aconitate hydratase 2 / 2-methylisocitrate dehydratase: SIO70_07780; aconitate hydratase A / 2-methylisocitrate dehydratase: SIO70_11470.
- Crotonoyl-CoA => Butanoyl-CoA. Butanoyl-CoA + NAD+ <=> Crotonoyl-CoA + NADH + H+ (R01171, EC 1.3.1.44). Catalysed by enoyl-[acyl-carrier protein] reductase / trans-2-enoyl-CoA reductase (NAD+): fabV (SIO70_18715).
- (S)-3-Hydroxybutanoyl-CoA <=> Acetoacetyl-CoA. (S)-3-Hydroxybutanoyl-CoA + NADP+ <=> Acetoacetyl-CoA + NADPH + H+ (R01976, EC 1.1.1.157). Catalysed by 3-hydroxybutyryl-CoA dehydrogenase: SIO70_04820, SIO70_28820.
- D-Glyceraldehyde 3-phosphate => 3-Phospho-D-glycerate. D-Glyceraldehyde 3-phosphate + NADP+ + H2O <=> 3-Phospho-D-glycerate + NADPH + H+ (R01058, EC 1.2.1.9). Catalysed by glyceraldehyde-3-phosphate dehydrogenase (NADP+): SIO70_07685.
- 2-Oxoglutarate => Succinyl-CoA. 2-Oxoglutarate + CoA + NAD+ <=> Succinyl-CoA + CO2 + NADH + H+ (R08549, EC 1.2.1.105). Catalysed by 2-oxoglutarate dehydrogenase E1 component: SIO70_31065; dihydrolipoyl dehydrogenase: lpdA; 2-oxoglutarate dehydrogenase E2 component (dihydrolipoamide succinyltransferase): SIO70_12595, odhB.
- alpha-D-Glucose 6-phosphate <=> beta-D-Fructose 6-phosphate (R02740, EC 5.3.1.9). Catalysed by glucose-6-phosphate isomerase: pgi.
- L-Serine => Ammonia + Pyruvate. L-Serine <=> Pyruvate + Ammonia (R00220, EC 4.3.1.17, 4.3.1.19). Catalysed by L-serine dehydratase: SIO70_27495; threonine dehydratase: ilvA (SIO70_11000).
- D-Gluconic acid => 6-Phospho-D-gluconate. ATP + D-Gluconic acid <=> ADP + 6-Phospho-D-gluconate (R01737, EC 2.7.1.12). Catalysed by gluconokinase: SIO70_05385, SIO70_13565.
- Formaldehyde => Formate. S-(Hydroxymethyl)glutathione + NAD+ <=> S-Formylglutathione + NADH + H+ (R06983, EC 1.1.1.284). Catalysed by S-(hydroxymethyl)glutathione dehydrogenase / alcohol dehydrogenase: SIO70_23790.
- Links beta-D-Glucose and D-Glucono-1,5-lactone. beta-D-Glucose + NAD+ <=> D-Glucono-1,5-lactone + NADH + H+ (R01520, EC 1.1.1.47). Catalysed by glucose 1-dehydrogenase: SIO70_05990.
- D-Glucono-1,5-lactone => D-Gluconic acid. D-Glucono-1,5-lactone + H2O <=> D-Gluconic acid (R01519, EC 3.1.1.17). Catalysed by gluconolactonase: SIO70_22845.
- Links beta-D-Glucose and D-Glucono-1,5-lactone. beta-D-Glucose + NADP+ <=> D-Glucono-1,5-lactone + NADPH + H+ (R01521, EC 1.1.1.47). Catalysed by glucose 1-dehydrogenase: SIO70_05990.

## Modules complete in this genome
- Cysteine biosynthesis, serine => cysteine (M00021)
- Formaldehyde assimilation, ribulose monophosphate pathway (M00345)
- Citrate cycle, first carbon oxidation, oxaloacetate => 2-oxoglutarate (M00010)
- Citrate cycle, second carbon oxidation, 2-oxoglutarate => oxaloacetate (M00011)
- Glycolysis, core module involving three-carbon compounds (M00002)
- Pentose phosphate pathway (Pentose phosphate cycle) (M00004)
- PRPP biosynthesis, ribose-5P => PRPP (M00005)
- Pentose phosphate pathway, oxidative phase, glucose-6P => ribulose-5P (M00006)
- Glycolysis (Embden-Meyerhof pathway), glucose => pyruvate (M00001)
- Pentose phosphate pathway, non-oxidative phase, fructose-6P => ribose-5P (M00007)
- Citrate cycle (TCA cycle, Krebs cycle) (M00009)
- Glycine cleavage system (M00621)
- Pentose phosphate pathway, archaea, fructose-6P => ribose-5P (M00580)
- CAM (Crassulacean acid metabolism), dark (M00168)
- Pyruvate oxidation, pyruvate => acetyl-CoA (M00307)
